Escherichia_18 (cgj-tang/MAMBO_MCMC_run): Reactions with no subsystem (part 1 of 3)
Organism: an organism or community that the file does not name
439 reactions and 270 genes.

1. aminopeptidase
   H2O + H+ + met-L-ala-L <=> L-Alanine + L-Methionine  (cytosol_0)
   Genes: (kb|g.1445.peg.1029) or (kb|g.1445.peg.1436) or (kb|g.1445.peg.774) or (kb|g.1445.peg.3246) or (kb|g.1445.peg.1788) or (kb|g.1445.peg.4512) or ((kb|g.1445.peg.3100) or (kb|g.1445.peg.4562)) or (kb|g.1445.peg.4562)

2. aminopeptidase
   H2O + ala-L-Thr-L <=> L-Alanine + L-Threonine  (cytosol_0)
   Genes: (kb|g.1445.peg.1436) or (kb|g.1445.peg.1029) or (kb|g.1445.peg.1788) or ((kb|g.1445.peg.3100) or (kb|g.1445.peg.4562)) or (kb|g.1445.peg.4512) or (kb|g.1445.peg.4562) or (kb|g.1445.peg.774) or (kb|g.1445.peg.3246)

3. aminopeptidase
   H2O + ala-L-glu-L <=> L-Glutamate + L-Alanine  (cytosol_0)
   Genes: (kb|g.1445.peg.1436) or (kb|g.1445.peg.1029) or (kb|g.1445.peg.1788) or ((kb|g.1445.peg.3100) or (kb|g.1445.peg.4562)) or (kb|g.1445.peg.4512) or (kb|g.1445.peg.4562) or (kb|g.1445.peg.774) or (kb|g.1445.peg.3246)

4. (5-Glutamyl)-peptide:amino-acid 5-glutamyltransferase, EC 2.3.2.2
   L-Glutamate + H+ + L-3-Cyanoalanine => H2O + CO2 + gamma-Glutamyl-3-aminopropiononitrile  (cytosol_0)
   Genes: (kb|g.1445.peg.1021) or (kb|g.1445.peg.2483)

5. aminopeptidase
   H2O + gly-glu-L <=> L-Glutamate + Glycine  (cytosol_0)
   Genes: (kb|g.1445.peg.1436) or (kb|g.1445.peg.1029) or (kb|g.1445.peg.1788) or ((kb|g.1445.peg.3100) or (kb|g.1445.peg.4562)) or (kb|g.1445.peg.4512) or (kb|g.1445.peg.4562) or (kb|g.1445.peg.774) or (kb|g.1445.peg.3246)

6. 4-Hydroxy-L-glutamate:2-oxoglutarate aminotransferase, EC 2.6.1.23
   2-Oxoglutarate + 4-Hydroxy-L-glutamate <=> L-Glutamate + 4-Hydroxy-2-oxoglutarate  (cytosol_0)
   Genes: (kb|g.1445.peg.869) or (kb|g.1445.peg.4418)

7. 10-Formyltetrahydrofolate:L-glutamate ligase (ADP-forming), EC 6.3.2.12, 6.3.2.17
   ATP + L-Glutamate + 10-Formyltetrahydrofolate => ADP + Phosphate + H+ + 10-Formyl-THF-L-glutamate  (cytosol_0)
   Genes: (kb|g.1445.peg.1312) and (kb|g.1445.peg.1312)

8. GramNegativeBiomass auto biomass
   35.5403 H2O + 40.1102 ATP + 0.00309647 NAD + 0.00309647 NADP + 0.00309647 CoA + 0.00309647 FAD + 0.00309647 Pyridoxal phosphate + 0.00309647 S-Adenosyl-L-methionine + 0.219088 L-Glutamate + 0.00309647 Heme + 0.00309647 Mn2+ + 0.50987 Glycine + 0.00309647 Zn2+ + 0.427934 L-Alanine + 0.135407 GTP + 0.285438 L-Lysine + 0.200831 L-Aspartate + 0.00309647 GSH + 0.00309647 Sulfate + 0.246697 L-Arginine + 0.0841036 CTP + 0.219088 L-Glutamine + 0.179456 L-Serine + 0.00309647 TPP + 0.00309647 Cu2+ + 0.127801 L-Methionine + 0.0908319 UTP + 0.00309647 Ca2+ + 0.0472019 L-Tryptophan + 0.154519 L-Phenylalanine + 0.120677 L-Tyrosine + 0.0761465 L-Cysteine + 0.00309647 Tetrahydrofolate + 0.00309647 Cl- + 0.375389 L-Leucine + 0.0157815 dATP + 0.00309647 Putrescine + 0.0792636 L-Histidine + 0.184355 L-Proline + 0.200831 L-Asparagine + 0.00309647 Co2+ + 0.352233 L-Valine + 0.211073 L-Threonine + 0.00309647 Calomide + 0.00309647 10-Formyltetrahydrofolate + 0.00309647 K+ + 0.00309647 Riboflavin + 0.0162596 dGTP + 0.00309647 Mg + 0.00309647 Spermidine + 0.241799 L-Isoleucine + 0.00309647 5-Methyltetrahydrofolate + 0.0162596 dCTP + 0.0157815 TTP + 0.00309647 Siroheme + 0.0250106 Bactoprenyl diphosphate + 0.00309647 Fe2+ + 0.00309647 fe3 + 0.00309647 ACP + 0.00309647 2-Demethylmenaquinone 8 + 0.0250106 core oligosaccharide lipid A + 0.00309647 Menaquinone 8 + 0.010648 phosphatidylethanolamine dioctadecanoyl + 0.010648 Phosphatidylglycerol dioctadecanoyl + 0.00309647 Ubiquinone-8 + 0.0250106 Peptidoglycan polymer (n subunits) + 0.010648 Diisoheptadecanoylphosphatidylethanolamine + 0.010648 Dianteisoheptadecanoylphosphatidylethanolamine + 0.010648 Diisoheptadecanoylphosphatidylglycerol + 0.010648 Dianteisoheptadecanoylphosphatidylglycerol + 0.010648 Stearoylcardiolipin (B. subtilis) + 0.010648 Isoheptadecanoylcardiolipin (B. subtilis) + 0.010648 Anteisoheptadecanoylcardiolipin (B. subtilis) + Protein biosynthesis + DNA replication + RNA transcription => 40 ADP + 39.9969 Phosphate + 0.4846 PPi + 40 H+ + 0.00309647 Dimethylbenzimidazole + 0.00309647 Cobinamide + Biomass + 0.00309647 apo-ACP + 0.0250106 Peptidoglycan polymer (n-1 subunits)  (cytosol_0)

9. Peptidoglycan subunit synthesis
   Undecaprenyl-diphospho-N-acetylmuramoyl--N-acetylglucosamine-L-ala-D-glu-meso-2-6-diaminopimeloyl-D-ala-D-ala + Peptidoglycan polymer (n-1 subunits) <=> Bactoprenyl diphosphate + Peptidoglycan polymer (n subunits)  (cytosol_0)
   Genes: (kb|g.1445.peg.579) or (kb|g.1445.peg.2074)

10. aminopeptidase, EC 3.4.13.18
   H2O + gly-asp-L <=> Glycine + L-Aspartate  (cytosol_0)
   Genes: (kb|g.1445.peg.1436) or (kb|g.1445.peg.1029) or (kb|g.1445.peg.1788) or ((kb|g.1445.peg.3100) or (kb|g.1445.peg.4562)) or (kb|g.1445.peg.4512) or (kb|g.1445.peg.4562) or (kb|g.1445.peg.774) or (kb|g.1445.peg.3246)

11. Gly-Cys aminopeptidase, EC 3.4.11.2
   H2O + Gly-Cys <=> Glycine + L-Cysteine  (cytosol_0)
   Genes: (kb|g.1445.peg.1436) or (kb|g.1445.peg.1029) or (kb|g.1445.peg.1788) or ((kb|g.1445.peg.3100) or (kb|g.1445.peg.4562)) or (kb|g.1445.peg.4512) or (kb|g.1445.peg.4562) or (kb|g.1445.peg.774) or (kb|g.1445.peg.3246)

12. aminopeptidase
   H2O + gly-asn-L <=> Glycine + L-Asparagine  (cytosol_0)
   Genes: (kb|g.1445.peg.1436) or (kb|g.1445.peg.1029) or (kb|g.1445.peg.1788) or ((kb|g.1445.peg.3100) or (kb|g.1445.peg.4562)) or (kb|g.1445.peg.4512) or (kb|g.1445.peg.4562) or (kb|g.1445.peg.774) or (kb|g.1445.peg.3246)

13. Gly-Leu aminopeptidase, EC 3.4.11.2
   H2O + Gly-Leu <=> Glycine + L-Leucine  (cytosol_0)
   Genes: (kb|g.1445.peg.1436) or (kb|g.1445.peg.1029) or (kb|g.1445.peg.1788) or ((kb|g.1445.peg.3100) or (kb|g.1445.peg.4562)) or (kb|g.1445.peg.4512) or (kb|g.1445.peg.4562) or (kb|g.1445.peg.774) or (kb|g.1445.peg.3246)

14. aminopeptidase, EC 3.4.13.18
   H2O + L-alanylglycine <=> Glycine + L-Alanine  (cytosol_0)
   Genes: (kb|g.1445.peg.1436) or (kb|g.1445.peg.1029) or (kb|g.1445.peg.1788) or ((kb|g.1445.peg.3100) or (kb|g.1445.peg.4562)) or (kb|g.1445.peg.4512) or (kb|g.1445.peg.4562) or (kb|g.1445.peg.774) or (kb|g.1445.peg.3246)

15. aminopeptidase, EC 3.4.13.18
   H2O + Gly-Gln <=> Glycine + L-Glutamine  (cytosol_0)
   Genes: (kb|g.1445.peg.1436) or (kb|g.1445.peg.1029) or (kb|g.1445.peg.1788) or ((kb|g.1445.peg.3100) or (kb|g.1445.peg.4562)) or (kb|g.1445.peg.4512) or (kb|g.1445.peg.4562) or (kb|g.1445.peg.774) or (kb|g.1445.peg.3246)

16. Gly-Phe aminopeptidase, EC 3.4.11.2
   H2O + Gly-Phe <=> Glycine + L-Phenylalanine  (cytosol_0)
   Genes: (kb|g.1445.peg.1436) or (kb|g.1445.peg.1029) or (kb|g.1445.peg.1788) or ((kb|g.1445.peg.3100) or (kb|g.1445.peg.4562)) or (kb|g.1445.peg.4512) or (kb|g.1445.peg.4562) or (kb|g.1445.peg.774) or (kb|g.1445.peg.3246)

17. Gly-Try aminopeptidase, EC 3.4.11.2
   H2O + Gly-Tyr <=> Glycine + L-Tyrosine  (cytosol_0)
   Genes: (kb|g.1445.peg.1436) or (kb|g.1445.peg.1029) or (kb|g.1445.peg.1788) or ((kb|g.1445.peg.3100) or (kb|g.1445.peg.4562)) or (kb|g.1445.peg.4512) or (kb|g.1445.peg.4562) or (kb|g.1445.peg.774) or (kb|g.1445.peg.3246)

18. aminopeptidase, EC 3.4.13.18
   H2O + Gly-Met <=> Glycine + L-Methionine  (cytosol_0)
   Genes: (kb|g.1445.peg.1436) or (kb|g.1445.peg.1029) or (kb|g.1445.peg.1788) or ((kb|g.1445.peg.3100) or (kb|g.1445.peg.4562)) or (kb|g.1445.peg.4512) or (kb|g.1445.peg.4562) or (kb|g.1445.peg.774) or (kb|g.1445.peg.3246)

19. thiazole phosphate synthesis
   ATP + L-Tyrosine + L-Cysteine + 1-deoxy-D-xylulose5-phosphate => H2O + CO2 + PPi + AMP + L-Alanine + 4-Methyl-5--2-phosphoethyl-thiazole + 4-Hydroxy-benzylalcohol  (cytosol_0)
   Genes: (kb|g.1445.peg.3118) and (kb|g.1445.peg.3683) and (kb|g.1445.peg.701) and (kb|g.1445.peg.3573) and (kb|g.1445.peg.3524) and (kb|g.1445.peg.3468)

20. aminopeptidase, EC 3.4.13.18
   H2O + ala-L-asp-L <=> L-Alanine + L-Aspartate  (cytosol_0)
   Genes: (kb|g.1445.peg.1436) or (kb|g.1445.peg.1029) or (kb|g.1445.peg.1788) or ((kb|g.1445.peg.3100) or (kb|g.1445.peg.4562)) or (kb|g.1445.peg.4512) or (kb|g.1445.peg.4562) or (kb|g.1445.peg.774) or (kb|g.1445.peg.3246)

21. aminopeptidase, EC 3.4.13.18
   H2O + Ala-His <=> L-Alanine + L-Histidine  (cytosol_0)
   Genes: (kb|g.1445.peg.1436) or (kb|g.1445.peg.1029) or (kb|g.1445.peg.1788) or ((kb|g.1445.peg.3100) or (kb|g.1445.peg.4562)) or (kb|g.1445.peg.4512) or (kb|g.1445.peg.4562) or (kb|g.1445.peg.774) or (kb|g.1445.peg.3246)

22. aminopeptidase, EC 3.4.13.18
   H2O + Ala-Gln <=> L-Alanine + L-Glutamine  (cytosol_0)
   Genes: (kb|g.1445.peg.1436) or (kb|g.1445.peg.1029) or (kb|g.1445.peg.1788) or ((kb|g.1445.peg.3100) or (kb|g.1445.peg.4562)) or (kb|g.1445.peg.4512) or (kb|g.1445.peg.4562) or (kb|g.1445.peg.774) or (kb|g.1445.peg.3246)

23. O-Succinyl-L-homoserine succinate-lyase (adding cysteine), EC 2.5.1.48
   Succinate + Cystathionine <=> L-Cysteine + O-Succinyl-L-homoserine  (cytosol_0)
   Genes: kb|g.1445.peg.3487

24. Lactose galactohydrolase, EC 3.2.1.108, 3.2.1.23
   H2O + LACT <=> D-Glucose + Galactose  (cytosol_0)
   Genes: kb|g.1445.peg.2091

25. Amylomaltase (maltohexaose), EC 2.4.1.25
   Maltose + Maltohexaose <=> D-Glucose + Maltoheptaose  (cytosol_0)
   Genes: kb|g.1445.peg.2553

26. xylose isomerase, EC 5.3.1.5
   D-Glucose <=> D-Fructose  (cytosol_0)
   Genes: kb|g.1445.peg.2653

27. ATP:D-fructose 6-phosphotransferase, EC 2.7.1.1, 2.7.1.4
   ATP + D-Fructose <=> ADP + D-fructose-6-phosphate  (cytosol_0)
   Genes: (kb|g.1445.peg.1877) or (kb|g.1445.peg.2679) or (kb|g.1445.peg.3408)

28. D-Glucose-6-phosphate ketol-isomerase, EC 5.3.1.9
   D-glucose-6-phosphate <=> D-fructose-6-phosphate  (cytosol_0)
   Genes: kb|g.1445.peg.3655

29. D-Mannose-6-phosphate ketol-isomerase, EC 5.3.1.8
   D-mannose-6-phosphate <=> D-fructose-6-phosphate  (cytosol_0)
   Genes: kb|g.1445.peg.167

30. D-Mannitol-1-phosphate:NAD+ 5-oxidoreductase, EC 1.1.1.17
   NAD + D-mannitol-1-phosphate <=> NADH + H+ + D-fructose-6-phosphate  (cytosol_0)
   Genes: kb|g.1445.peg.2683

31. Maltodextrin phosphorylase (maltoheptaose)
   Phosphate + H+ + Maltoheptaose <=> Glucose-1-phosphate + Maltohexaose  (cytosol_0)
   Genes: kb|g.1445.peg.2662

32. Maltodextrin phosphorylase (maltopentaose)
   Phosphate + H+ + Maltopentaose <=> Glucose-1-phosphate + Maltotetraose  (cytosol_0)
   Genes: kb|g.1445.peg.2662

33. cpd00155 phosphorylase
   Phosphate + H+ + Glycogen <=> Glucose-1-phosphate + glycogen(n-1)  (cytosol_0)
   Genes: (kb|g.1445.peg.2128) or (kb|g.1445.peg.2662)

34. Maltodextrin phosphorylase (maltohexaose)
   Phosphate + H+ + Maltohexaose <=> Glucose-1-phosphate + Maltopentaose  (cytosol_0)
   Genes: kb|g.1445.peg.2662

35. glycogen synthase (ADPGlc), EC 2.4.1.21
   ADPglucose + glycogen(n-1) <=> ADP + Glycogen  (cytosol_0)
   Genes: kb|g.1445.peg.2097

36. FMNH2-dependent monooxygenase (sulfoacetate)
   O2 + FMNH2 + Sulfoacetate => H2O + Glyoxalate + FMN + Sulfite  (cytosol_0)
   Genes: kb|g.1445.peg.4107

37. Glycolate oxidase
   Glycolate + Ubiquinone-8 <=> Glyoxalate + Ubiquinol-8  (cytosol_0)
   Genes: (kb|g.1445.peg.2764) and (kb|g.1445.peg.2510) and (kb|g.1445.peg.2406)

38. isopentadecanoyl-lipoteichoic acid synthesis (n=24), linked, glucose substituted, EC 2.4.1.52
   24 UDP-glucose + Isopentadecanoyllipoteichoic acid (n=24), linked, unsubstituted <=> 24 UDP + Isopentadecanoyllipoteichoic acid (n=24), linked, glucose substituted  (cytosol_0)
   Genes: kb|g.1445.peg.2891

39. iron (III) dicitrate transport via ABC system
   H2O [cytosol_0] + ATP [cytosol_0] + 2 Citrate [extracellular_0] + fe3 [extracellular_0] => ADP [cytosol_0] + Phosphate [cytosol_0] + H+ [cytosol_0] + 2 Citrate [cytosol_0] + fe3 [cytosol_0]
   Genes: kb|g.1445.peg.1885

40. Citrate oxaloacetate-lyase ((pro-3S)-CH2COO- -->acetate), EC 4.1.3.6
   Citrate <=> Acetate + Oxaloacetate  (cytosol_0)
   Genes: (kb|g.1445.peg.4617) or (kb|g.1445.peg.4165) or (kb|g.1445.peg.4138)

41. 10-methyl-trans-undec-2-enoyl-ACP:NAD+ oxidoreductase (A-specific), EC 1.3.1.0
   NADH + H+ + 10-methyl-trans-undec-2-enoyl-ACP => NAD + 10-methyl-undecanoyl-ACP  (cytosol_0)
   Genes: kb|g.1445.peg.436

42. 10-methyl-undecanoyl-ACP:malonyl-[acyl-carrier-protein] C-acyltransferase (decarboxylating), EC 2.3.1.0
   H+ + Malonyl-acyl-carrierprotein- + 10-methyl-undecanoyl-ACP => CO2 + ACP + 12-methyl-3-oxo-tridecanoyl-ACP  (cytosol_0)
   Genes: (kb|g.1445.peg.158) and (kb|g.1445.peg.854)

43. 2-methylpropionyl-CoA:[acyl-carrier-protein] transferase, EC 2.3.1.0
   Isobutyryl-CoA + ACP <=> CoA + isobutyryl-ACP  (cytosol_0)
   Genes: kb|g.1445.peg.833

44. 2-methylpropionyl-ACP:malonyl-[acyl-carrier-protein] C-acyltransferase (decarboxylating), EC 2.3.1.0
   H+ + Malonyl-acyl-carrierprotein- + isobutyryl-ACP => CO2 + ACP + 4-methyl-3-oxo-pentanoyl-ACP  (cytosol_0)
   Genes: (kb|g.1445.peg.158) and (kb|g.1445.peg.854)

45. 13-methyl-tetra-decanoyl-ACP:[acyl-carrier-protein] transferase, EC 2.3.1.0
   CoA + 13-methyl-tetra-decanoyl-ACP <=> fa3coa + ACP  (cytosol_0)
   Genes: kb|g.1445.peg.833

46. isopentadecanoyl-1-acylglycerol-3-phosphate O-acyltransferase, EC 2.3.1.51
   fa3coa + 1-isopentadecanoyl-sn-glycerol 3-phosphate => CoA + 1,2-diisopentadecanoyl-sn-glycerol 3-phosphate  (cytosol_0)
   Genes: kb|g.1445.peg.2581

47. isopentadecanoyl-Diacylglycerol kinase, EC 2.7.1.107
   ATP + 1,2-Diisopentadecanoyl-sn-glycerol <=> ADP + 1,2-diisopentadecanoyl-sn-glycerol 3-phosphate  (cytosol_0)
   Genes: kb|g.1445.peg.3122

48. isopentadecanoyl-glycerol-3-phosphate O-acyltransferase, EC 2.3.1.15
   Glycerol-3-phosphate + fa3coa => CoA + 1-isopentadecanoyl-sn-glycerol 3-phosphate  (cytosol_0)
   Genes: ((kb|g.1445.peg.2337) and (kb|g.1445.peg.23)) or (kb|g.1445.peg.3493)

49. 14-methyl-hexa-decanoyl-ACP:[acyl-carrier-protein] transferase, EC 2.3.1.0
   CoA + 14-methyl-hexa-decanoyl-ACP <=> fa12coa + ACP  (cytosol_0)
   Genes: kb|g.1445.peg.833

50. anteisoheptadecanoyl-1-acylglycerol-3-phosphate O-acyltransferase, EC 2.3.1.51
   fa12coa + 1-anteisoheptadecanoyl-sn-glycerol 3-phosphate => CoA + 1,2-dianteisoheptadecanoyl-sn-glycerol 3-phosphate  (cytosol_0)
   Genes: kb|g.1445.peg.2581

51. anteisoheptadecanoyl-Diacylglycerol kinase, EC 2.7.1.107
   ATP + 1,2-Dianteisoheptadecanoyl-sn-glycerol <=> ADP + 1,2-dianteisoheptadecanoyl-sn-glycerol 3-phosphate  (cytosol_0)
   Genes: kb|g.1445.peg.3122

52. anteisoheptadecanoyl-phosphatidate cytidylyltransferase, EC 2.7.7.41
   CTP + 1,2-dianteisoheptadecanoyl-sn-glycerol 3-phosphate => PPi + CDP-1,2-dianteisoheptadecanoylglycerol  (cytosol_0)
   Genes: unknown gene

53. anteisoheptadecanoyl-CDPdiacylglycerol-serine O-phosphatidyltransferase, EC 2.7.8.8
   L-Serine + CDP-1,2-dianteisoheptadecanoylglycerol => CMP + H+ + Dianteisoheptadecanoylphosphatidylserine  (cytosol_0)
   Genes: kb|g.1445.peg.1859

54. anteisoheptadecanoyl-phosphatidylserine decarboxylase, EC 4.1.1.65
   2 H+ + Dianteisoheptadecanoylphosphatidylserine <=> CO2 + Dianteisoheptadecanoylphosphatidylethanolamine  (cytosol_0)
   Genes: kb|g.1445.peg.3865

55. anteisoheptadecanoyl-CDPdiacylglycerol:sn-glycerol-3-phosphate 3-phosphatidyltransferase, EC 2.7.8.5
   Glycerol-3-phosphate + CDP-1,2-dianteisoheptadecanoylglycerol <=> CMP + Dianteisoheptadecanoylphosphatidylglycerophosphate  (cytosol_0)
   Genes: kb|g.1445.peg.960

56. anteisoheptadecanoyl-Phosphatidylglycerophosphate phosphohydrolase, EC 3.1.3.27
   H2O + Dianteisoheptadecanoylphosphatidylglycerophosphate => Phosphate + H+ + Dianteisoheptadecanoylphosphatidylglycerol  (cytosol_0)
   Genes: (kb|g.1445.peg.667) or (kb|g.1445.peg.3741)

57. anteisoheptadecanoyl-cardiolipin synthase
   2 Dianteisoheptadecanoylphosphatidylglycerol <=> Glycerol + Anteisoheptadecanoylcardiolipin (B. subtilis)  (cytosol_0)
   Genes: (kb|g.1445.peg.925) or (kb|g.1445.peg.4031)

58. isopentadecanoyl-cardiolipin synthase
   2 Diisopentadecanoylphosphatidylglycerol <=> Glycerol + Isopentadecanoylcardiolipin (B. subtilis)  (cytosol_0)
   Genes: (kb|g.1445.peg.925) or (kb|g.1445.peg.4031)

59. palmitoyl-cardiolipin synthase
   2 Phosphatidylglycerol dihexadecanoyl <=> Glycerol + Palmitoylcardiolipin (B. subtilis)  (cytosol_0)
   Genes: (kb|g.1445.peg.925) or (kb|g.1445.peg.4031)

60. isoheptadecanoyl-cardiolipin synthase
   2 Diisoheptadecanoylphosphatidylglycerol <=> Glycerol + Isoheptadecanoylcardiolipin (B. subtilis)  (cytosol_0)
   Genes: (kb|g.1445.peg.925) or (kb|g.1445.peg.4031)

61. Glycerophosphodiester phosphodiesterase (Glycerophosphoglycerol), EC 3.1.4.46
   H2O + Glycerophosphoglycerol <=> Glycerol-3-phosphate + Glycerol  (cytosol_0)
   Genes: (kb|g.1445.peg.1746) or (kb|g.1445.peg.2291)

62. Lysophospholipase L1 (2-acylglycerophosphotidate, n-C16:1) (periplasm), EC 3.1.1.5
   H2O + 1-hexadec-9-enoyl-sn-glycerol 3-phosphate <=> H+ + Glycerol-3-phosphate + hexadecenoate  (cytosol_0)
   Genes: kb|g.1445.peg.3416

63. Lysophospholipase L2 (2-acylglycerophosphotidate, n-C18:1), EC 3.1.1.5
   H2O + 2-octadec-11-enoyl-sn-glycerol 3-phosphate <=> H+ + Glycerol-3-phosphate + octadecenoate  (cytosol_0)
   Genes: kb|g.1445.peg.3416

64. isoheptadecanoyl-CDPdiacylglycerol:sn-glycerol-3-phosphate 3-phosphatidyltransferase, EC 2.7.8.5
   Glycerol-3-phosphate + CDP-1,2-diisoheptadecanoylglycerol <=> CMP + Diisoheptadecanoylphosphatidylglycerophosphate  (cytosol_0)
   Genes: kb|g.1445.peg.960

65. isoheptadecanoyl-Phosphatidylglycerophosphate phosphohydrolase, EC 3.1.3.27
   H2O + Diisoheptadecanoylphosphatidylglycerophosphate => Phosphate + H+ + Diisoheptadecanoylphosphatidylglycerol  (cytosol_0)
   Genes: (kb|g.1445.peg.667) or (kb|g.1445.peg.3741)

66. anteisoheptadecanoyl-glycerol-3-phosphate O-acyltransferase, EC 2.3.1.15
   Glycerol-3-phosphate + fa12coa => CoA + 1-anteisoheptadecanoyl-sn-glycerol 3-phosphate  (cytosol_0)
   Genes: ((kb|g.1445.peg.2337) and (kb|g.1445.peg.23)) or (kb|g.1445.peg.3493)

67. Lysophospholipase L2 (2-acylglycerophosphotidate, n-C18:0), EC 3.1.1.5
   H2O + 2-octadecanoyl-sn-glycerol 3-phosphate <=> H+ + Glycerol-3-phosphate + ocdca  (cytosol_0)
   Genes: kb|g.1445.peg.3416

68. myristoyl-glycerol-3-phosphate O-acyltransferase, EC 2.3.1.15
   Glycerol-3-phosphate + Myristoyl-CoA => CoA + 1-tetradecanoyl-sn-glycerol 3-phosphate  (cytosol_0)
   Genes: ((kb|g.1445.peg.2337) and (kb|g.1445.peg.23)) or (kb|g.1445.peg.3493)

69. myristoyl-1-acylglycerol-3-phosphate O-acyltransferase, EC 2.3.1.51
   Myristoyl-CoA + 1-tetradecanoyl-sn-glycerol 3-phosphate => CoA + 1,2-ditetradecanoyl-sn-glycerol 3-phosphate  (cytosol_0)
   Genes: kb|g.1445.peg.2581

70. Phospholipase A1 (phosphatidate, n-C14:0) (periplasm), EC 3.1.1.32
   H2O + 1,2-ditetradecanoyl-sn-glycerol 3-phosphate <=> H+ + Myristic acid + 2-tetradecanoyl-sn-glycerol 3-phosphate  (cytosol_0)
   Genes: kb|g.1445.peg.3403

71. Phospholipase A2 (phosphatidylethanolamine, n-C14:0) (periplasm), EC 3.1.1.4
   H2O + phosphatidylethanolamine ditetradecanoyl <=> H+ + Myristic acid + 1-Acyl-sn-glycero-3-phosphoethanolamine tetradecanoyl  (cytosol_0)
   Genes: kb|g.1445.peg.3403

72. Phospholipase A1 (phosphatidylethanolamine, n-C14:0) (periplasm), EC 3.1.1.32
   H2O + phosphatidylethanolamine ditetradecanoyl <=> H+ + Myristic acid + 2-Acyl-sn-glycero-3-phosphoethanolamine tetradecanoyl  (cytosol_0)
   Genes: kb|g.1445.peg.3403

73. Phospholipase A1 (phosphatidylglycerol, n-C14:0) (periplasm), EC 3.1.1.32
   H2O + Phosphatidylglycerol ditetradecanoyl <=> H+ + Myristic acid + 2-Acyl-sn-glycero-3-phosphoglycerol tetradecanoyl  (cytosol_0)
   Genes: kb|g.1445.peg.3403

74. Lysophospholipase L2 (2-acylglycerophosphotidate, n-C14:0), EC 3.1.1.5
   H2O + 2-tetradecanoyl-sn-glycerol 3-phosphate <=> H+ + Glycerol-3-phosphate + Myristic acid  (cytosol_0)
   Genes: kb|g.1445.peg.3416

75. glycerol-3-phosphate acyltransferase (C16:0), EC 2.3.1.15
   Glycerol-3-phosphate + Palmitoyl-ACP => ACP + 1-hexadecanoyl-sn-glycerol 3-phosphate  (cytosol_0)
   Genes: ((kb|g.1445.peg.2337) and (kb|g.1445.peg.23)) or (kb|g.1445.peg.3493)

76. stearyl-ACP:[acyl-carrier-protein] transferase, EC 2.3.1.3
   CoA + Octodecanoyl-ACP <=> strcoa + ACP  (cytosol_0)
   Genes: kb|g.1445.peg.833

77. stearoyl-1-acylglycerol-3-phosphate O-acyltransferase, EC 2.3.1.51
   strcoa + 1-octadecanoyl-sn-glycerol 3-phosphate => CoA + 1,2-dioctadecanoyl-sn-glycerol 3-phosphate  (cytosol_0)
   Genes: kb|g.1445.peg.2581

78. Phospholipase A1 (phosphatidate, n-C18:0) (periplasm), EC 3.1.1.32
   H2O + 1,2-dioctadecanoyl-sn-glycerol 3-phosphate <=> H+ + ocdca + 2-octadecanoyl-sn-glycerol 3-phosphate  (cytosol_0)
   Genes: kb|g.1445.peg.3403

79. Phospholipase A1 (phosphatidylglycerol, n-C18:0) (periplasm), EC 3.1.1.32
   H2O + Phosphatidylglycerol dioctadecanoyl <=> H+ + ocdca + 2-Acyl-sn-glycero-3-phosphoglycerol octadecanoyl  (cytosol_0)
   Genes: kb|g.1445.peg.3403

80. Lysophospholipase L1 (2-acylglycerophosphoglycerol, n-C18:0) (periplasm), EC 3.1.1.5
   H2O + 1-Acyl-sn-glycero-3-phosphoglycerol octadecanoyl <=> H+ + ocdca + Glycerophosphoglycerol  (cytosol_0)
   Genes: kb|g.1445.peg.3416

81. Lysophospholipase L2 (2-acylglycerophosphoglycerol, n-C18:0), EC 3.1.1.5
   H2O + 2-Acyl-sn-glycero-3-phosphoglycerol octadecanoyl <=> H+ + ocdca + Glycerophosphoglycerol  (cytosol_0)
   Genes: kb|g.1445.peg.3416

82. Phospholipase A2 (phosphatidate, n-C18:0) (periplasm), EC 3.1.1.4
   H2O + 1,2-dioctadecanoyl-sn-glycerol 3-phosphate <=> H+ + ocdca + 1-octadecanoyl-sn-glycerol 3-phosphate  (cytosol_0)
   Genes: kb|g.1445.peg.3403

83. Phospholipase A2 (phosphatidylglycerol, n-C18:0) (periplasm), EC 3.1.1.4
   H2O + Phosphatidylglycerol dioctadecanoyl <=> H+ + ocdca + 1-Acyl-sn-glycero-3-phosphoglycerol octadecanoyl  (cytosol_0)
   Genes: kb|g.1445.peg.3403

84. Lysophospholipase L1 (2-acylglycerophosphotidate, n-C18:0) (periplasm), EC 3.1.1.5
   H2O + 1-octadecanoyl-sn-glycerol 3-phosphate <=> H+ + Glycerol-3-phosphate + ocdca  (cytosol_0)
   Genes: kb|g.1445.peg.3416

85. Phosphatidylglycerol synthase (n-C16:0), EC 2.7.8.5
   Glycerol-3-phosphate + CDP-1,2-dihexadecanoylglycerol <=> CMP + Phosphatidylglycerophosphate dihexadecanoyl  (cytosol_0)
   Genes: kb|g.1445.peg.960

86. phosphatidylglycerol phosphate phosphatase (n-C16:0), EC 3.1.3.27
   H2O + Phosphatidylglycerophosphate dihexadecanoyl => Phosphate + H+ + Phosphatidylglycerol dihexadecanoyl  (cytosol_0)
   Genes: (kb|g.1445.peg.667) or (kb|g.1445.peg.3741)

87. Phospholipase A2 (phosphatidylglycerol, n-C16:0) (periplasm), EC 3.1.1.4
   H2O + Phosphatidylglycerol dihexadecanoyl <=> H+ + Palmitate + 1-Acyl-sn-glycero-3-phosphoglycerol hexadecanoyl  (cytosol_0)
   Genes: kb|g.1445.peg.3403

88. Phospholipase A2 (phosphatidate, n-C16:0) (periplasm), EC 3.1.1.4
   H2O + 1,2-dihexadecanoyl-sn-glycerol 3-phosphate <=> H+ + Palmitate + 1-hexadecanoyl-sn-glycerol 3-phosphate  (cytosol_0)
   Genes: kb|g.1445.peg.3403

89. Lysophospholipase L1 (2-acylglycerophosphoethanolamine, n-C16:0) (periplasm), EC 3.1.1.5
   H2O + 1-Acyl-sn-glycero-3-phosphoethanolamine hexadecanoyl <=> H+ + Palmitate + Glycerophosphoethanolamine  (cytosol_0)
   Genes: kb|g.1445.peg.3416

90. Lysophospholipase L2 (2-acylglycerophosphoethanolamine, n-C16:0), EC 3.1.1.5
   H2O + 2-Acyl-sn-glycero-3-phosphoethanolamine (n-C16:0) <=> H+ + Palmitate + Glycerophosphoethanolamine  (cytosol_0)
   Genes: kb|g.1445.peg.3416

91. Phospholipase A1 (phosphatidylethanolamine, n-C16:0) (periplasm), EC 3.1.1.32
   H2O + phosphatidylethanolamine dihexadecanoyl <=> H+ + Palmitate + 2-Acyl-sn-glycero-3-phosphoethanolamine (n-C16:0)  (cytosol_0)
   Genes: kb|g.1445.peg.3403

92. Lysophospholipase L1 (2-acylglycerophosphotidate, n-C16:0) (periplasm), EC 3.1.1.5
   H2O + 1-hexadecanoyl-sn-glycerol 3-phosphate <=> H+ + Glycerol-3-phosphate + Palmitate  (cytosol_0)
   Genes: kb|g.1445.peg.3416

93. anteisopentadecanoyl-glycerol-3-phosphate O-acyltransferase, EC 2.3.1.15
   Glycerol-3-phosphate + fa4coa => CoA + 1-anteisopentadecanoyl-sn-glycerol 3-phosphate  (cytosol_0)
   Genes: ((kb|g.1445.peg.2337) and (kb|g.1445.peg.23)) or (kb|g.1445.peg.3493)

94. anteisopentadecanoyl-1-acylglycerol-3-phosphate O-acyltransferase, EC 2.3.1.51
   fa4coa + 1-anteisopentadecanoyl-sn-glycerol 3-phosphate => CoA + 1,2-dianteisopentadecanoyl-sn-glycerol 3-phosphate  (cytosol_0)
   Genes: kb|g.1445.peg.2581

95. anteisopentadecanoyl-Diacylglycerol kinase, EC 2.7.1.107
   ATP + 1,2-Dianteisopentadecanoyl-sn-glycerol <=> ADP + 1,2-dianteisopentadecanoyl-sn-glycerol 3-phosphate  (cytosol_0)
   Genes: kb|g.1445.peg.3122

96. glycerol-3-phosphate acyltransferase (C18:0), EC 2.3.1.15
   Glycerol-3-phosphate + Octadecanoyl-ACP => ACP + 1-octadecanoyl-sn-glycerol 3-phosphate  (cytosol_0)
   Genes: ((kb|g.1445.peg.2337) and (kb|g.1445.peg.23)) or (kb|g.1445.peg.3493)

97. 3-methylbutanoyl-CoA:[acyl-carrier-protein] transferase, EC 2.3.1.0
   Isovaleryl-CoA + ACP <=> CoA + isovaleryl-ACP  (cytosol_0)
   Genes: kb|g.1445.peg.833

98. 3-methylbutanoyl-ACP:malonyl-[acyl-carrier-protein] C-acyltransferase (decarboxylating), EC 2.3.1.0
   H+ + Malonyl-acyl-carrierprotein- + isovaleryl-ACP => CO2 + ACP + 5-methyl-3-oxo-hexanoyl-ACP  (cytosol_0)
   Genes: (kb|g.1445.peg.158) and (kb|g.1445.peg.854)

99. 14-methyl-pentadecanoyl-ACP:[acyl-carrier-protein] transferase, EC 2.3.1.0
   CoA + 14-methyl-pentadecanoyl-ACP <=> fa6coa + ACP  (cytosol_0)
   Genes: kb|g.1445.peg.833

100. isohexadecanoyl-1-acylglycerol-3-phosphate O-acyltransferase, EC 2.3.1.51
   fa6coa + 1-isohexadecanoyl-sn-glycerol 3-phosphate => CoA + 1,2-diisohexadecanoyl-sn-glycerol 3-phosphate  (cytosol_0)
   Genes: kb|g.1445.peg.2581

101. isohexadecanoyl-Diacylglycerol kinase, EC 2.7.1.107
   ATP + 1,2-Diisohexadecanoyl-sn-glycerol <=> ADP + 1,2-diisohexadecanoyl-sn-glycerol 3-phosphate  (cytosol_0)
   Genes: kb|g.1445.peg.3122

102. isohexadecanoyl-glycerol-3-phosphate O-acyltransferase, EC 2.3.1.15
   Glycerol-3-phosphate + fa6coa => CoA + 1-isohexadecanoyl-sn-glycerol 3-phosphate  (cytosol_0)
   Genes: ((kb|g.1445.peg.2337) and (kb|g.1445.peg.23)) or (kb|g.1445.peg.3493)

103. 12-methyl-tridecanoyl-ACP:[acyl-carrier-protein] transferase, EC 2.3.1.0
   CoA + 12-methyl-tridecanoyl-ACP <=> fa1coa + ACP  (cytosol_0)
   Genes: kb|g.1445.peg.833

104. isotetradecanoyl-glycerol-3-phosphate O-acyltransferase, EC 2.3.1.15
   Glycerol-3-phosphate + fa1coa => CoA + 1-isotetradecanoyl-sn-glycerol 3-phosphate  (cytosol_0)
   Genes: ((kb|g.1445.peg.2337) and (kb|g.1445.peg.23)) or (kb|g.1445.peg.3493)

105. isotetradecanoyl-1-acylglycerol-3-phosphate O-acyltransferase, EC 2.3.1.51
   fa1coa + 1-isotetradecanoyl-sn-glycerol 3-phosphate => CoA + 1,2-diisotetradecanoyl-sn-glycerol 3-phosphate  (cytosol_0)
   Genes: kb|g.1445.peg.2581

106. isotetradecanoyl-Diacylglycerol kinase, EC 2.7.1.107
   ATP + 1,2-Diisotetradecanoyl-sn-glycerol <=> ADP + 1,2-diisotetradecanoyl-sn-glycerol 3-phosphate  (cytosol_0)
   Genes: kb|g.1445.peg.3122

107. 12-methyl-tetra-decanoyl-ACP:[acyl-carrier-protein] transferase, EC 2.3.1.0
   CoA + 12-methyl-tetra-decanoyl-ACP <=> fa4coa + ACP  (cytosol_0)
   Genes: kb|g.1445.peg.833

108. 2-methylbutanoyl-CoA:[acyl-carrier-protein] transferase, EC 2.3.1.0
   2-Methylbutyryl-CoA + ACP <=> CoA + 2-methylbutyryl-ACP  (cytosol_0)
   Genes: kb|g.1445.peg.833

109. 4-methyl-3-oxo-hexanoyl-ACP:malonyl-[acyl-carrier-protein] C-acyltransferase (decarboxylating), EC 2.3.1.0
   H+ + Malonyl-acyl-carrierprotein- + 2-methylbutyryl-ACP => CO2 + ACP + 4-methyl-3-oxo-hexanoyl-ACP  (cytosol_0)
   Genes: (kb|g.1445.peg.158) and (kb|g.1445.peg.854)

110. tetradecanoyl-ACP:[acyl-carrier-protein] transferase
   CoA + Myristoyl-ACP <=> Myristoyl-CoA + ACP  (cytosol_0)
   Genes: kb|g.1445.peg.833

111. 15-methyl-hexa-decanoyl-ACP:[acyl-carrier-protein] transferase, EC 2.3.1.0
   CoA + 15-methyl-hexa-decanoyl-ACP <=> fa11coa + ACP  (cytosol_0)
   Genes: kb|g.1445.peg.833

112. isoheptadecanoyl-1-acylglycerol-3-phosphate O-acyltransferase, EC 2.3.1.51
   fa11coa + 1-isoheptadecanoyl-sn-glycerol 3-phosphate => CoA + 1,2-diisoheptadecanoyl-sn-glycerol 3-phosphate  (cytosol_0)
   Genes: kb|g.1445.peg.2581

113. isoheptadecanoyl-Diacylglycerol kinase, EC 2.7.1.107
   ATP + 1,2-Diisoheptadecanoyl-sn-glycerol <=> ADP + 1,2-diisoheptadecanoyl-sn-glycerol 3-phosphate  (cytosol_0)
   Genes: kb|g.1445.peg.3122

114. isoheptadecanoyl-phosphatidate cytidylyltransferase, EC 2.7.7.41
   CTP + 1,2-diisoheptadecanoyl-sn-glycerol 3-phosphate => PPi + CDP-1,2-diisoheptadecanoylglycerol  (cytosol_0)
   Genes: unknown gene

115. isoheptadecanoyl-CDPdiacylglycerol-serine O-phosphatidyltransferase, EC 2.7.8.8
   L-Serine + CDP-1,2-diisoheptadecanoylglycerol => CMP + H+ + Diisoheptadecanoylphosphatidylserine  (cytosol_0)
   Genes: kb|g.1445.peg.1859

116. isoheptadecanoyl-phosphatidylserine decarboxylase, EC 4.1.1.65
   2 H+ + Diisoheptadecanoylphosphatidylserine <=> CO2 + Diisoheptadecanoylphosphatidylethanolamine  (cytosol_0)
   Genes: kb|g.1445.peg.3865

117. isoheptadecanoyl-glycerol-3-phosphate O-acyltransferase, EC 2.3.1.15
   Glycerol-3-phosphate + fa11coa => CoA + 1-isoheptadecanoyl-sn-glycerol 3-phosphate  (cytosol_0)
   Genes: ((kb|g.1445.peg.2337) and (kb|g.1445.peg.23)) or (kb|g.1445.peg.3493)

118. 4-methyl-3-oxo-hexanoyl-ACP:NADP+ oxidoreductase, EC 1.1.1.0
   NADPH + H+ + 4-methyl-3-oxo-hexanoyl-ACP <=> NADP + 4-methyl-3-hydroxy-hexanoyl-ACP  (cytosol_0)
   Genes: (kb|g.1445.peg.1919) or (kb|g.1445.peg.4042) or (kb|g.1445.peg.4070) or (kb|g.1445.peg.3660) or (kb|g.1445.peg.916)

119. 4-methyl-3-hydroxy-hexanoyl-ACP hydro-lyase, EC 4.2.1.0
   4-methyl-3-hydroxy-hexanoyl-ACP => H2O + 4-methyl-trans-hex-2-enoyl-ACP  (cytosol_0)
   Genes: unknown gene

120. 4-methyl-trans-hex-2-enoyl-ACP:NAD+ oxidoreductase (A-specific), EC 1.3.1.0
   NADH + H+ + 4-methyl-trans-hex-2-enoyl-ACP => NAD + 4-methyl-hexanoyl-ACP  (cytosol_0)
   Genes: kb|g.1445.peg.436

121. 4-methyl-hexanoyl-ACP:malonyl-[acyl-carrier-protein] C-acyltransferase (decarboxylating), EC 2.3.1.0
   H+ + Malonyl-acyl-carrierprotein- + 4-methyl-hexanoyl-ACP => CO2 + ACP + 6-methyl-3-oxo-octanoyl-ACP  (cytosol_0)
   Genes: (kb|g.1445.peg.158) and (kb|g.1445.peg.854)

122. 6-methyl-3-oxo-octanoyl-ACP:NADP+ oxidoreductase, EC 1.1.1.0
   NADPH + H+ + 6-methyl-3-oxo-octanoyl-ACP <=> NADP + 6-methyl-3-hydroxy-octanoyl-ACP  (cytosol_0)
   Genes: (kb|g.1445.peg.1919) or (kb|g.1445.peg.4042) or (kb|g.1445.peg.4070) or (kb|g.1445.peg.3660) or (kb|g.1445.peg.916)

123. 6-methyl-3-hydroxy-octanoyl-ACP hydro-lyase, EC 4.2.1.0
   6-methyl-3-hydroxy-octanoyl-ACP => H2O + 6-methyl-trans-oct-2-enoyl-ACP  (cytosol_0)
   Genes: unknown gene

124. 6-methyl-trans-oct-2-enoyl-ACP:NAD+ oxidoreductase (A-specific), EC 1.3.1.0
   NADH + H+ + 6-methyl-trans-oct-2-enoyl-ACP => NAD + 6-methyl-octanoyl-ACP  (cytosol_0)
   Genes: kb|g.1445.peg.436

125. 6-methyl-octanoyl-ACP:malonyl-[acyl-carrier-protein] C-acyltransferase (decarboxylating), EC 2.3.1.0
   H+ + Malonyl-acyl-carrierprotein- + 6-methyl-octanoyl-ACP => CO2 + ACP + 8-methyl-3-oxo-decanoyl-ACP  (cytosol_0)
   Genes: (kb|g.1445.peg.158) and (kb|g.1445.peg.854)

126. 8-methyl-3-oxo-decanoyl-ACP:NADP+ oxidoreductase, EC 1.1.1.0
   NADPH + H+ + 8-methyl-3-oxo-decanoyl-ACP <=> NADP + 8-methyl-3-hydroxy-decanoyl-ACP  (cytosol_0)
   Genes: (kb|g.1445.peg.1919) or (kb|g.1445.peg.4042) or (kb|g.1445.peg.4070) or (kb|g.1445.peg.3660) or (kb|g.1445.peg.916)

127. 8-methyl-3-hydroxy-decanoyl-ACP hydro-lyase, EC 4.2.1.0
   8-methyl-3-hydroxy-decanoyl-ACP => H2O + 8-methyl-trans-dec-2-enoyl-ACP  (cytosol_0)
   Genes: unknown gene

128. 8-methyl-trans-dec-2-enoyl-ACP:NAD+ oxidoreductase (A-specific), EC 1.3.1.0
   NADH + H+ + 8-methyl-trans-dec-2-enoyl-ACP => NAD + 8-methyl-decanoyl-ACP  (cytosol_0)
   Genes: kb|g.1445.peg.436

129. 8-methyl-decanoyl-ACP:malonyl-[acyl-carrier-protein] C-acyltransferase (decarboxylating), EC 2.3.1.0
   H+ + Malonyl-acyl-carrierprotein- + 8-methyl-decanoyl-ACP => CO2 + ACP + 10-methyl-3-oxo-dodecanoyl-ACP  (cytosol_0)
   Genes: (kb|g.1445.peg.158) and (kb|g.1445.peg.854)

130. 10-methyl-3-oxo-dodecanoyl-ACP:NADP+ oxidoreductase, EC 1.1.1.0
   NADPH + H+ + 10-methyl-3-oxo-dodecanoyl-ACP <=> NADP + 10-methyl-3-hydroxy-dodecanoyl-ACP  (cytosol_0)
   Genes: (kb|g.1445.peg.1919) or (kb|g.1445.peg.4042) or (kb|g.1445.peg.4070) or (kb|g.1445.peg.3660) or (kb|g.1445.peg.916)

131. 10-methyl-3-hydroxy-dodecanoyl-ACP hydro-lyase, EC 4.2.1.0
   10-methyl-3-hydroxy-dodecanoyl-ACP => H2O + 10-methyl-trans-dodec-2-enoyl-ACP  (cytosol_0)
   Genes: unknown gene

132. 10-methyl-trans-dodec-2-enoyl-ACP:NAD+ oxidoreductase (A-specific), EC 1.3.1.0
   NADH + H+ + 10-methyl-trans-dodec-2-enoyl-ACP => NAD + 10-methyl-dodecanoyl-ACP  (cytosol_0)
   Genes: kb|g.1445.peg.436

133. 10-methyl-dodecanoyl-ACP:malonyl-[acyl-carrier-protein] C-acyltransferase (decarboxylating), EC 2.3.1.0
   H+ + Malonyl-acyl-carrierprotein- + 10-methyl-dodecanoyl-ACP => CO2 + ACP + 12-methyl-3-oxo-tetra-decanoyl-ACP  (cytosol_0)
   Genes: (kb|g.1445.peg.158) and (kb|g.1445.peg.854)

134. 12-methyl-3-oxo-tetra-decanoyl-ACP:NADP+ oxidoreductase, EC 1.1.1.0
   NADPH + H+ + 12-methyl-3-oxo-tetra-decanoyl-ACP <=> NADP + 12-methyl-3-hydroxy-tetra-decanoyl-ACP  (cytosol_0)
   Genes: (kb|g.1445.peg.1919) or (kb|g.1445.peg.4042) or (kb|g.1445.peg.4070) or (kb|g.1445.peg.3660) or (kb|g.1445.peg.916)

135. 12-methyl-3-hydroxy-tetra-decanoyl-ACP hydro-lyase, EC 4.2.1.0
   12-methyl-3-hydroxy-tetra-decanoyl-ACP => H2O + 12-methyl-trans-tetra-dec-2-enoyl-ACP  (cytosol_0)
   Genes: unknown gene

136. 12-methyl-trans-tetra-dec-2-enoyl-ACP:NAD+ oxidoreductase (A-specific), EC 1.3.1.0
   NADH + H+ + 12-methyl-trans-tetra-dec-2-enoyl-ACP => NAD + 12-methyl-tetra-decanoyl-ACP  (cytosol_0)
   Genes: kb|g.1445.peg.436

137. 12-methyl-tetra-decanoyl-ACP:malonyl-[acyl-carrier-protein] C-acyltransferase (decarboxylating), EC 2.3.1.0
   H+ + Malonyl-acyl-carrierprotein- + 12-methyl-tetra-decanoyl-ACP => CO2 + ACP + 14-methyl-3-oxo-hexa-decanoyl-ACP  (cytosol_0)
   Genes: (kb|g.1445.peg.158) and (kb|g.1445.peg.854)

138. 14-methyl-3-oxo-hexa-decanoyl-ACP:NADP+ oxidoreductase, EC 1.1.1.0
   NADPH + H+ + 14-methyl-3-oxo-hexa-decanoyl-ACP <=> NADP + 14-methyl-3-hydroxy-hexa-decanoyl-ACP  (cytosol_0)
   Genes: (kb|g.1445.peg.1919) or (kb|g.1445.peg.4042) or (kb|g.1445.peg.4070) or (kb|g.1445.peg.3660) or (kb|g.1445.peg.916)

139. 14-methyl-3-hydroxy-hexa-decanoyl-ACP hydro-lyase, EC 4.2.1.0
   14-methyl-3-hydroxy-hexa-decanoyl-ACP => H2O + 14-methyl-trans-hexa-dec-2-enoyl-ACP  (cytosol_0)
   Genes: unknown gene

140. 14-methyl-trans-hexa-dec-2-enoyl-ACP:NAD+ oxidoreductase (A-specific), EC 1.3.1.0
   NADH + H+ + 14-methyl-trans-hexa-dec-2-enoyl-ACP => NAD + 14-methyl-hexa-decanoyl-ACP  (cytosol_0)
   Genes: kb|g.1445.peg.436

141. 5-methyl-3-oxo-hexanoyl-ACP:NADP+ oxidoreductase, EC 1.1.1.0
   NADPH + H+ + 5-methyl-3-oxo-hexanoyl-ACP <=> NADP + 5-methyl-3-hydroxy-hexanoyl-ACP  (cytosol_0)
   Genes: (kb|g.1445.peg.1919) or (kb|g.1445.peg.4042) or (kb|g.1445.peg.4070) or (kb|g.1445.peg.3660) or (kb|g.1445.peg.916)

142. 5-methyl-3-hydroxy-hexanoyl-ACP hydro-lyase, EC 4.2.1.0
   5-methyl-3-hydroxy-hexanoyl-ACP => H2O + 5-methyl-trans-hex-2-enoyl-ACP  (cytosol_0)
   Genes: unknown gene

143. 5-methyl-trans-hex-2-enoyl-ACP:NAD+ oxidoreductase (A-specific), EC 1.3.1.0
   NADH + H+ + 5-methyl-trans-hex-2-enoyl-ACP => NAD + 5-methyl-hexanoyl-ACP  (cytosol_0)
   Genes: kb|g.1445.peg.436